Metabolic pathways - Paraburkholderia xenovorans LB400 (part 9 of 12)
KEGG pathway bxb01100
Organism: Paraburkholderia xenovorans LB400 (Prokaryotes > Bacteria > Betaproteobacteria > Paraburkholderia)
Derived from the reference map by orthology, which does not show that the pathway is active here.

## Further reactions
- (3S)-Citramalyl-CoA <=> Itaconyl-CoA. (3S)-Citramalyl-CoA <=> Itaconyl-CoA + H2O (R02491, EC 4.2.1.56). Catalysed by itaconyl-CoA hydratase: DR64_1764.
- (3S)-Citramalyl-CoA <=> (S)-2-Methylmalate. Succinyl-CoA + (S)-2-Methylmalate <=> Succinate + (3S)-Citramalyl-CoA (R03154, EC 2.8.3.22). Catalysed by itaconate CoA-transferase: DR64_4916, DR64_7788.
- trans,trans-Farnesyl diphosphate <=> Squalene. 2 trans,trans-Farnesyl diphosphate + NADPH + H+ <=> Squalene + 2 Diphosphate + NADP+ (R06223, EC 2.5.1.21). Catalysed by farnesyl-diphosphate farnesyltransferase: DR64_5820.
- Long-chain acyl-[acyl-carrier protein] <=> 5'-Methylthioadenosine. Acyl-[acyl-carrier protein] + S-Adenosyl-L-methionine <=> Acyl-carrier protein + 5'-Methylthioadenosine + N-Acyl-L-homoserine lactone (R08940, EC 2.3.1.184). Catalysed by acyl homoserine lactone synthase: lasI (DR64_5938); acyl homoserine lactone synthase: DR64_8028.
- 5'-Methylthioadenosine <=> 5'-S-Methyl-5'-thioinosine. 5'-Methylthioadenosine + H2O <=> 5'-S-Methyl-5'-thioinosine + Ammonia (R09660, EC 3.5.4.31). Catalysed by 5-methylthioadenosine/S-adenosylhomocysteine deaminase: DR64_7683.
- Succinate semialdehyde <=> 2,4-Dihydroxyhept-2-enedioate. Succinate semialdehyde + Pyruvate <=> 2,4-Dihydroxyhept-2-enedioate (R01647, EC 4.1.2.52). Catalysed by 4-hydroxy-2-oxoheptanedioate aldolase: hpaI (DR64_7336).
- 4-Hydroxybutanoic acid <=> Succinate semialdehyde. 4-Hydroxybutanoic acid + NAD+ <=> Succinate semialdehyde + NADH + H+ (R01644, EC 1.1.1.61). Catalysed by 4-hydroxybutyrate dehydrogenase: DR64_3477.
- 2-Hydroxy-2,4-pentadienoate <=> 2-Hydroxy-6-oxonona-2,4-diene-1,9-dioate. 2-Hydroxy-2,4-pentadienoate + Succinate <=> 2-Hydroxy-6-oxonona-2,4-diene-1,9-dioate + H2O (R02603, EC 3.7.1.14). Catalysed by 2-hydroxy-6-oxonona-2,4-dienedioate hydrolase: mhpC.
- 2-Methylpropanoyl-CoA <=> 2-Methylprop-2-enoyl-CoA. 2-Methylpropanoyl-CoA + Acceptor <=> 2-Methylprop-2-enoyl-CoA + Reduced acceptor (R02661, EC 1.3.8.1, 1.3.8.7). Catalysed by butyryl-CoA dehydrogenase: DR64_1934; acyl-CoA dehydrogenase: DR64_220, DR64_451, DR64_4917, DR64_5057, DR64_5069, DR64_5074, DR64_5619, DR64_7595, DR64_7790, DR64_7829, DR64_7842, DR64_8017, DR64_8222, DR64_889.
- 2-Methylprop-2-enoyl-CoA <=> (S)-3-Hydroxyisobutyryl-CoA. 2-Methylprop-2-enoyl-CoA + H2O <=> (S)-3-Hydroxyisobutyryl-CoA (R04224, EC 4.2.1.17). Catalysed by enoyl-CoA hydratase: DR64_2642; 3-hydroxyacyl-CoA dehydrogenase / enoyl-CoA hydratase / 3-hydroxybutyryl-CoA epimerase: DR64_8153.
- (S)-3-Hydroxyisobutyrate <=> (S)-Methylmalonate semialdehyde. (S)-3-Hydroxyisobutyrate + NAD+ <=> (S)-Methylmalonate semialdehyde + NADH + H+ (R05066, EC 1.1.1.31). Catalysed by 3-hydroxyisobutyrate dehydrogenase: mmsB (DR64_1274), DR64_3279, DR64_4459, DR64_5430, DR64_6035, DR64_6295, DR64_6299, mmsB (DR64_6406), mmsB (DR64_8185).
- (S)-Methylmalonate semialdehyde <=> Propanoyl-CoA. (S)-Methylmalonate semialdehyde + CoA + NAD+ <=> Propanoyl-CoA + CO2 + NADH + H+ (R00935, EC 1.2.1.27). Catalysed by malonate-semialdehyde dehydrogenase (acetylating) / methylmalonate-semialdehyde dehydrogenase: mmsA.
- (S)-Methylmalonate semialdehyde <=> Methylmalonate. (S)-Methylmalonate semialdehyde + NAD+ + H2O <=> Methylmalonate + NADH + H+ (R03869, EC 1.2.1.3). Catalysed by aldehyde dehydrogenase (NAD+): DR64_1101, DR64_1296, DR64_4103, DR64_4478, DR64_4591, DR64_5051, DR64_6296, DR64_6705, DR64_6799, DR64_7727, DR64_8539.
- (S)-Methylmalonate semialdehyde <=> L-3-Aminoisobutanoate. L-Alanine + (S)-Methylmalonate semialdehyde <=> Pyruvate + L-3-Aminoisobutanoate (R04187, EC 2.6.1.18). Catalysed by beta-alanine--pyruvate transaminase: DR64_6001.
- D-Phenylalanine <=> Phenylpyruvate. D-Phenylalanine + H2O + Quinone <=> Phenylpyruvate + Ammonia + Hydroquinone (R01374, EC 1.4.5.1). Catalysed by D-amino-acid dehydrogenase: DR64_2539, DR64_3162, DR64_6655, DR64_8038.
- Phenylpyruvate <=> 2-Hydroxyphenylacetate. Phenylpyruvate + Oxygen <=> 2-Hydroxyphenylacetate + CO2 (R01372, EC 1.13.11.27). Catalysed by 4-hydroxyphenylpyruvate dioxygenase: hppD, DR64_5106.
- D-Phenylalanine <=> Phenylpyruvate. D-Phenylalanine + 2-Oxoglutarate <=> Phenylpyruvate + D-Glutamate (R01582, EC 2.6.1.21). Catalysed by D-alanine transaminase: DR64_1894.
- 2-Phenylacetamide <=> Phenylacetic acid. 2-Phenylacetamide + H2O <=> Phenylacetic acid + Ammonia (R02540, EC 3.5.1.4). Catalysed by amidase: DR64_2006, DR64_4255, DR64_6379, DR64_8562.
- Phenylacetic acid <=> Phenylacetaldehyde. Phenylacetaldehyde + NAD+ + H2O <=> Phenylacetic acid + NADH + H+ (R02536, EC 1.2.1.39). Catalysed by phenylacetaldehyde dehydrogenase: DR64_4478, DR64_5458.
- 2,5-Dihydroxybenzoate <=> Maleylpyruvate. 2,5-Dihydroxybenzoate + Oxygen <=> Maleylpyruvate (R02656, EC 1.13.11.4). Catalysed by gentisate 1,2-dioxygenase: gtdA (DR64_317).
- 3-Fumarylpyruvate <=> Fumarate + Pyruvate. 3-Fumarylpyruvate + H2O <=> Fumarate + Pyruvate (R01085, EC 3.7.1.20). Catalysed by fumarylpyruvate hydrolase: DR64_1819, DR64_318.
- L-Phenylalanine <=> N-Acetyl-L-phenylalanine. Acetyl-CoA + L-Phenylalanine <=> CoA + N-Acetyl-L-phenylalanine (R00693, EC 2.3.1.53). Catalysed by L-phenylalanine/L-methionine N-acetyltransferase: DR64_664, DR64_665.
- L-Phenylalanine <=> 2-Phenylacetamide. L-Phenylalanine + Oxygen <=> 2-Phenylacetamide + CO2 (R00698, EC 1.11.1.21). Catalysed by catalase-peroxidase: katG (DR64_2939).
- L-Phenylalanine <=> L-Tyrosine. Tetrahydrobiopterin + L-Phenylalanine + Oxygen <=> Dihydrobiopterin + L-Tyrosine + H2O (R01795, EC 1.14.16.1). Catalysed by phenylalanine-4-hydroxylase: phhA (DR64_2191).
- 4-Hydroxyphenylacetaldehyde <=> 4-Hydroxyphenylacetate. 4-Hydroxyphenylacetaldehyde + NAD+ + H2O <=> 4-Hydroxyphenylacetate + NADH + H+ (R02695, EC 1.2.1.39). Catalysed by phenylacetaldehyde dehydrogenase: DR64_4478, DR64_5458.
- 4-Hydroxyphenylacetate <=> 3,4-Dihydroxyphenylacetate. 4-Hydroxyphenylacetate + Oxygen + NADH + H+ <=> 3,4-Dihydroxyphenylacetate + NAD+ + H2O (R02698, EC 1.14.14.9). Catalysed by flavin reductase (NADH): hpaC.
- Mandelonitrile <=> Prunasin. Prunasin + H2O <=> Mandelonitrile + D-Glucose (R02558, EC 3.2.1.21). Catalysed by beta-glucosidase: DR64_7385.
- Prunasin <=> Amygdalin. Prunasin + D-Glucose <=> Amygdalin + H2O (R02985, EC 3.2.1.21). Catalysed by beta-glucosidase: DR64_7385.
- Quercetin <=> Isoquercitrin. Isoquercitrin + H2O <=> Quercetin + beta-D-Glucose (R13065, EC 3.2.1.21). Catalysed by beta-glucosidase: DR64_7385.
- Ferulate <=> Feruloyl-CoA. Ferulate + CoA + ATP <=> Feruloyl-CoA + Products of ATP breakdown (R05744, EC 6.2.1.34). Catalysed by trans-feruloyl-CoA synthase: DR64_5056.
- 4-Coumaryl alcohol <=> p-Hydroxyphenyl lignin (R04007, EC 1.11.1.21). Catalysed by catalase-peroxidase: katG.
- Coniferyl alcohol <=> Guaiacyl lignin (R02596, EC 1.11.1.21). Catalysed by catalase-peroxidase: katG.
- Sinapyl alcohol <=> Syringyl lignin (R03919, EC 1.11.1.21). Catalysed by catalase-peroxidase: katG.
- Itaconate <=> Itaconyl-CoA. ATP + Itaconate + CoA <=> ADP + Orthophosphate + Itaconyl-CoA (R02404, EC 6.2.1.5). Catalysed by succinyl-CoA synthetase alpha subunit: sucD; succinyl-CoA synthetase beta subunit: sucC.
- Itaconate <=> Itaconyl-CoA. Succinyl-CoA + Itaconate <=> Succinate + Itaconyl-CoA (R02407, EC 2.8.3.-). Catalysed by itaconate CoA-transferase: DR64_4916, DR64_7788.
- 2-Aminomuconate <=> gamma-Oxalocrotonate. 2-Aminomuconate + H2O <=> gamma-Oxalocrotonate + Ammonia (R03887, EC 3.5.99.5). Catalysed by 2-aminomuconate deaminase: amnD (DR64_3307), amnD (DR64_3993).
- Glycerone phosphate <=> Methylglyoxal. Glycerone phosphate <=> Methylglyoxal + Orthophosphate (R01016, EC 4.2.3.3). Catalysed by methylglyoxal synthase: mgsA (DR64_958).
- 2-Deoxy-5-keto-D-gluconic acid 6-phosphate <=> 2-Deoxy-5-keto-D-gluconic acid. 2-Deoxy-5-keto-D-gluconic acid + ATP <=> 2-Deoxy-5-keto-D-gluconic acid 6-phosphate + ADP (R05661, EC 2.7.1.92). Catalysed by 5-dehydro-2-deoxygluconokinase: DR64_3487.
- D-Ribulose 5-phosphate <=> D-Ribulose. ATP + D-Ribulose <=> ADP + D-Ribulose 5-phosphate (R01526, EC 2.7.1.47). Catalysed by D-ribulokinase: DR64_6011.
- D-Ribulose <=> Ribitol. Ribitol + NAD+ <=> D-Ribulose + NADH + H+ (R01895, EC 1.1.1.56). Catalysed by ribitol 2-dehydrogenase: rbtD (DR64_2401).
- GTP <=> Guanosine 3'-diphosphate 5'-triphosphate. ATP + GTP <=> AMP + Guanosine 3'-diphosphate 5'-triphosphate (R00429, EC 2.7.6.5). Catalysed by GTP pyrophosphokinase: DR64_3531; GTP diphosphokinase / guanosine-3',5'-bis(diphosphate) 3'-diphosphatase: DR64_3069.
- Guanosine 3'-diphosphate 5'-triphosphate <=> Guanosine 3',5'-bis(diphosphate). Guanosine 3'-diphosphate 5'-triphosphate + H2O <=> Guanosine 3',5'-bis(diphosphate) + Orthophosphate (R03409, EC 3.6.1.11, 3.6.1.40). Catalysed by exopolyphosphatase / guanosine-5'-triphosphate,3'-diphosphate pyrophosphatase: DR64_3432.
- Guanosine 3',5'-bis(diphosphate) <=> GDP. Guanosine 3',5'-bis(diphosphate) + H2O <=> GDP + Diphosphate (R00336, EC 3.1.7.2). Catalysed by GTP diphosphokinase / guanosine-3',5'-bis(diphosphate) 3'-diphosphatase: DR64_3069.
- GDP <=> GTP. GTP + Pyruvate <=> GDP + Phosphoenolpyruvate (R00430, EC 2.7.1.40). Catalysed by pyruvate kinase: pyk.
- GTP <=> 3',5'-Cyclic GMP. GTP <=> 3',5'-Cyclic GMP + Diphosphate (R00434, EC 4.6.1.1). Catalysed by adenylate cyclase: DR64_6136.
- Guanine <=> GMP. GMP + Diphosphate <=> Guanine + 5-Phospho-alpha-D-ribose 1-diphosphate (R01229, EC 2.4.2.8). Catalysed by hypoxanthine phosphoribosyltransferase: DR64_2692.
- Xanthine <=> Xanthosine 5'-phosphate. Xanthosine 5'-phosphate + Diphosphate <=> Xanthine + 5-Phospho-alpha-D-ribose 1-diphosphate (R02142, EC 2.4.2.8). Catalysed by hypoxanthine phosphoribosyltransferase: DR64_2692.
- Xanthosine 5'-phosphate <=> Xanthosine. Xanthosine 5'-phosphate + H2O <=> Xanthosine + Orthophosphate (R02719, EC 3.1.3.5). Catalysed by 5'-nucleotidase: DR64_1732; 5'/3'-nucleotidase: surE.
- Xanthosine <=> Xanthine. Xanthosine + Orthophosphate <=> Xanthine + alpha-D-Ribose 1-phosphate (R02297, EC 2.4.2.1). Catalysed by purine/pyrimidine-nucleoside phosphorylase: DR64_8440.
- dGTP <=> dGMP. dGTP + H2O <=> dGMP + Diphosphate (R01855, EC 3.6.1.-). Catalysed by XTP/dITP diphosphohydrolase: rdgB (DR64_3064).
- dGTP <=> Deoxyguanosine. dGTP + H2O <=> Deoxyguanosine + Triphosphate (R01856, EC 3.1.5.1). Catalysed by dGTPase: dgt (DR64_2531).
- Deoxyguanosine <=> dGMP. dGMP + H2O <=> Deoxyguanosine + Orthophosphate (R01968, EC 3.1.3.5). Catalysed by 5'-nucleotidase: DR64_1732; 5'/3'-nucleotidase: surE.
- Dihydrofolate <=> Folate. Dihydrofolate + NAD+ <=> Folate + NADH + H+ (R02235, EC 1.5.1.3). Catalysed by dihydrofolate reductase: dfrA, DR64_7231.
- Folate <=> Tetrahydrofolate. Tetrahydrofolate + 2 NAD+ <=> Folate + 2 NADH + 2 H+ (R00937, EC 1.5.1.3). Catalysed by dihydrofolate reductase: dfrA, DR64_7231.
- Tetrahydrofolate <=> 10-Formyltetrahydrofolate. 10-Formyltetrahydrofolate + H2O <=> Formate + Tetrahydrofolate (R00944, EC 3.5.1.10). Catalysed by formyltetrahydrofolate deformylase: purU (DR64_1788), purU (DR64_6878).
- Folinic acid <=> 5,10-Methenyltetrahydrofolate. ATP + Folinic acid + H+ <=> ADP + Orthophosphate + 5,10-Methenyltetrahydrofolate (R02301, EC 6.3.3.2). Catalysed by 5-formyltetrahydrofolate cyclo-ligase: DR64_2370.
- Tetrahydrofolate <=> 10-Formyltetrahydrofolate. L-Methionyl-tRNA + 10-Formyltetrahydrofolate <=> Tetrahydrofolate + N-Formylmethionyl-tRNA (R03940, EC 2.1.2.9). Catalysed by methionyl-tRNA formyltransferase: fmt (DR64_2090), DR64_92.
- Tetrahydrofolate <=> 5,10-Methenyltetrahydrofolate. 5'-Phosphoribosylglycinamide + 5,10-Methenyltetrahydrofolate + H2O <=> 5'-Phosphoribosyl-N-formylglycinamide + Tetrahydrofolate (R04326, EC 2.1.2.2). Catalysed by phosphoribosylglycinamide formyltransferase 1: purN.
- Folate <=> Tetrahydrofolate. Tetrahydrofolate + 2 NADP+ <=> Folate + 2 NADPH + 2 H+ (R00940, EC 1.5.1.3). Catalysed by dihydrofolate reductase: dfrA, DR64_7231.
- Dihydrofolate <=> Folate. Dihydrofolate + NADP+ <=> Folate + NADPH + H+ (R02236, EC 1.5.1.3). Catalysed by dihydrofolate reductase: dfrA, DR64_7231.
- L-Methionine <=> Methanethiol. O-Acetyl-L-homoserine + Methanethiol <=> L-Methionine + Acetate (R00651, EC 2.5.1.49). Catalysed by O-acetylhomoserine (thiol)-lyase: DR64_3518.
- Methanethiol <=> Hydrogen sulfide. Methanethiol + Oxygen + H2O <=> Hydrogen sulfide + Formaldehyde + Hydrogen peroxide (R01851, EC 1.8.3.4). Catalysed by methanethiol oxidase: DR64_4327, DR64_8339.
- Thiosulfate <=> Sulfite. Thiosulfate + Cyanide ion <=> Sulfite + Thiocyanate (R01931, EC 2.8.1.1). Catalysed by thiosulfate/3-mercaptopyruvate sulfurtransferase: DR64_5160, DR64_7519.
- P1,P4-Bis(5'-adenosyl)tetraphosphate <=> ADP. P1,P4-Bis(5'-adenosyl)tetraphosphate + H2O <=> 2 ADP (R00125, EC 3.6.1.41). Catalysed by bis(5'-nucleosyl)-tetraphosphatase (symmetrical): apaH (DR64_1482).
- AMP <=> Adenine. AMP + H2O <=> Adenine + D-Ribose 5-phosphate (R00182, EC 3.2.2.4). Catalysed by AMP nucleosidase: amn (DR64_5167).
- AMP <=> Adenosine. ATP + Adenosine <=> ADP + AMP (R00185, EC 2.7.1.20). Catalysed by adenosine kinase: DR64_2702.
- Adenosine <=> Adenine. Adenosine + Orthophosphate <=> Adenine + alpha-D-Ribose 1-phosphate (R01561, EC 2.4.2.1). Catalysed by purine-nucleoside/S-methyl-5'-thioadenosine phosphorylase / adenosine deaminase: DR64_49; purine/pyrimidine-nucleoside phosphorylase: DR64_8440.
- AMP <=> Adenine. AMP + Diphosphate <=> Adenine + 5-Phospho-alpha-D-ribose 1-diphosphate (R00190, EC 2.4.2.7). Catalysed by adenine phosphoribosyltransferase: apt (DR64_1791).
- ATP <=> 3',5'-Cyclic AMP. ATP <=> 3',5'-Cyclic AMP + Diphosphate (R00089, EC 4.6.1.1). Catalysed by adenylate cyclase: DR64_6136.
- 3',5'-Cyclic AMP <=> AMP. 3',5'-Cyclic AMP + H2O <=> AMP (R00191, EC 3.1.4.53). Catalysed by 3',5'-cyclic-AMP phosphodiesterase: DR64_3628.
- dATP <=> dADP. dATP + Pyruvate <=> dADP + Phosphoenolpyruvate (R01138, EC 2.7.1.40). Catalysed by pyruvate kinase: pyk.
- dADP <=> dAMP. ATP + dAMP <=> ADP + dADP (R01547, EC 2.7.4.3). Catalysed by adenylate kinase: adk.
- dAMP <=> Deoxyadenosine. dAMP + H2O <=> Deoxyadenosine + Orthophosphate (R02088, EC 3.1.3.5). Catalysed by 5'-nucleotidase: DR64_1732; 5'/3'-nucleotidase: surE.
- Sulfite <=> Sulfate. Sulfite + Quinone + H2O <=> Sulfate + Hydroquinone (R11487, EC 1.8.5.6). Catalysed by sulfite dehydrogenase (quinone) subunit SoeA: DR64_7048; sulfite dehydrogenase (quinone) subunit SoeB: DR64_7047; sulfite dehydrogenase (quinone) subunit SoeC: DR64_7046.
- Methanesulfonic acid <=> Sulfite. Methanesulfonic acid + Reduced FMN + Oxygen <=> FMN + Sulfite + H2O + Formaldehyde (R10206, EC 1.14.14.34, 1.14.14.5). Catalysed by FMN reductase: DR64_6335; alkanesulfonate monooxygenase: ssuD (DR64_186), DR64_4967, ssuD (DR64_6849), DR64_7466.
- L-Methionine <=> L-Methionine S-oxide. L-Methionine + Thioredoxin disulfide + H2O <=> L-Methionine S-oxide + Thioredoxin (R02025, EC 1.8.4.14). Catalysed by L-methionine (R)-S-oxide reductase: DR64_975.
- Cob(I)yrinate a,c diamide <=> Adenosyl cobyrinate a,c diamide. Cob(I)yrinate a,c diamide + ATP <=> Adenosyl cobyrinate a,c diamide + Triphosphate (R05220, EC 2.5.1.17). Catalysed by cob(I)alamin adenosyltransferase: DR64_1652; cob(I)alamin adenosyltransferase: cobO.
- 1-(5'-Phosphoribosyl)-5-amino-4-imidazolecarboxamide <=> 5-Amino-4-imidazolecarboxyamide. 1-(5'-Phosphoribosyl)-5-amino-4-imidazolecarboxamide + Diphosphate <=> 5-Amino-4-imidazolecarboxyamide + 5-Phospho-alpha-D-ribose 1-diphosphate (R04378, EC 2.4.2.7). Catalysed by adenine phosphoribosyltransferase: apt.
- Hypoxanthine <=> Adenine. Adenine + H2O <=> Hypoxanthine + Ammonia (R01244, EC 3.5.4.2). Catalysed by adenine deaminase: add (DR64_3109).
- IMP <=> Hypoxanthine. IMP + Diphosphate <=> Hypoxanthine + 5-Phospho-alpha-D-ribose 1-diphosphate (R01132, EC 2.4.2.8). Catalysed by hypoxanthine phosphoribosyltransferase: DR64_2692.
- Dimethylallyl diphosphate <=> tRNA containing 6-isopentenyladenosine. Dimethylallyl diphosphate + tRNA adenine <=> Diphosphate + tRNA containing 6-isopentenyladenosine (R01122, EC 2.5.1.75). Catalysed by tRNA dimethylallyltransferase: miaA (DR64_1612).
- 3-Methyl-2-oxobutanoic acid <=> L-Valine. L-Valine + Pyruvate <=> 3-Methyl-2-oxobutanoic acid + L-Alanine (R01215, EC 2.6.1.66). Catalysed by alanine-synthesizing transaminase: DR64_86.
- 3-Methyl-2-oxobutanoic acid <=> L-Valine. L-Valine + H2O + NAD+ <=> 3-Methyl-2-oxobutanoic acid + Ammonia + NADH + H+ (R01434, EC 1.4.1.9). Catalysed by leucine dehydrogenase: DR64_374.
- (S)-3-Methyl-2-oxopentanoic acid <=> L-Isoleucine. L-Isoleucine + NAD+ + H2O <=> (S)-3-Methyl-2-oxopentanoic acid + Ammonia + NADH + H+ (R02196, EC 1.4.1.9). Catalysed by leucine dehydrogenase: DR64_374.
- alpha-D-Glucose <=> D-Fructose (R00878, EC 5.3.1.5). Catalysed by xylose isomerase: xylA (DR64_4955).
- D-Fructose <=> D-Fructose 6-phosphate. ATP + D-Fructose <=> ADP + D-Fructose 6-phosphate (R00760, EC 2.7.1.4). Catalysed by fructokinase: DR64_1963.
- D-Fructose 1-phosphate <=> Glycerone phosphate. D-Fructose 1-phosphate <=> Glycerone phosphate + D-Glyceraldehyde (R02568, EC 4.1.2.13). Catalysed by fructose-bisphosphate aldolase, class I: fbab; fructose-bisphosphate aldolase, class II: fba.
- D-Mannose <=> D-Mannose 6-phosphate. Protein N(pi)-phospho-L-histidine + D-Mannose <=> Protein histidine + D-Mannose 6-phosphate (R02630, EC 2.7.1.191). Catalysed by mannose PTS system EIIA component: DR64_1864.
- alpha-D-Glucose <=> beta-D-Glucose (R01602, EC 5.1.3.3). Catalysed by aldose 1-epimerase: DR64_2013, DR64_2726, DR64_4957, DR64_7062.
- beta-D-Glucose <=> beta-D-Glucose 6-phosphate. ATP + beta-D-Glucose <=> ADP + beta-D-Glucose 6-phosphate (R01600, EC 2.7.1.2). Catalysed by glucokinase: glk.
- beta-D-Glucose <=> beta-D-Glucose 6-phosphate. Polyphosphate + beta-D-Glucose <=> Polyphosphate + beta-D-Glucose 6-phosphate (R02187, EC 2.7.1.63). Catalysed by polyphosphate glucokinase: DR64_5560.
- CTP <=> CMP. CTP + H2O <=> CMP + Diphosphate (R00515, EC 3.6.1.-). Catalysed by nucleoside triphosphate pyrophosphatase: maf (DR64_968).
- CMP <=> Cytidine. CMP + H2O <=> Cytidine + Orthophosphate (R00511, EC 3.1.3.5). Catalysed by 5'-nucleotidase: DR64_1732; 5'/3'-nucleotidase: surE.
- Cytidine <=> Uridine. Cytidine + H2O <=> Uridine + Ammonia (R01878, EC 3.5.4.5). Catalysed by cytidine deaminase: cdd (DR64_6070).
- Uracil <=> Cytosine. Cytosine + H2O <=> Uracil + Ammonia (R00974, EC 3.5.4.1). Catalysed by cytosine/creatinine deaminase: DR64_3694, DR64_7640.
- Cytidine <=> Cytosine. Cytidine + Orthophosphate <=> Cytosine + alpha-D-Ribose 1-phosphate (R02296, EC 2.4.2.2). Catalysed by purine/pyrimidine-nucleoside phosphorylase: DR64_8440.
- CDP <=> CMP. ATP + CMP <=> ADP + CDP (R00512, EC 2.7.4.25). Catalysed by CMP/dCMP kinase: cmk (DR64_3142).
- dCTP <=> dUTP. dCTP + H2O <=> dUTP + Ammonia (R02325, EC 3.5.4.13). Catalysed by dCTP deaminase: dcd (DR64_1180).
- dUDP <=> dUMP. ATP + dUMP <=> ADP + dUDP (R02098, EC 2.7.4.9). Catalysed by dTMP kinase: tmk.
- (S)-5-Amino-3-oxohexanoic acid <=> L-3-Aminobutyryl-CoA. (S)-5-Amino-3-oxohexanoic acid + Acetyl-CoA <=> L-3-Aminobutyryl-CoA + Acetoacetate (R10564, EC 2.3.1.247). Catalysed by 3-keto-5-aminohexanoate cleavage enzyme: DR64_7528.
- D-Lysine <=> 6-Amino-2-oxohexanoate. D-Lysine + 2-Oxo acid <=> 6-Amino-2-oxohexanoate + D-Amino acid (R02851, EC 2.6.1.21). Catalysed by D-alanine transaminase: DR64_1894.
- L-Pipecolate <=> Delta1-Piperideine-2-carboxylate. L-Pipecolate + NAD+ <=> Delta1-Piperideine-2-carboxylate + NADH + H+ (R02201, EC 1.5.1.1). Catalysed by 1-piperideine-2-carboxylate/1-pyrroline-2-carboxylate reductase [NAD(P)H]: DR64_7069.
- L-Serine <=> D-Serine (R00589, EC 5.1.1.10). Catalysed by amino-acid racemase: DR64_3691.
- D-Serine <=> Pyruvate. D-Serine <=> Pyruvate + Ammonia (R00221, EC 4.3.1.18). Catalysed by D-serine dehydratase: DR64_1737.
- L-Serine <=> Dehydroalanine. L-Serine <=> Dehydroalanine + H2O (R00590, EC 4.3.1.17). Catalysed by L-serine dehydratase: DR64_2231, DR64_5439, DR64_6904.
- L-Serine <=> 5,10-Methylenetetrahydromethanopterin. L-Serine + 5,6,7,8-Tetrahydromethanopterin <=> 5,10-Methylenetetrahydromethanopterin + Glycine + H2O (R09099, EC 2.1.2.1). Catalysed by glycine hydroxymethyltransferase: DR64_1590, glyA2.
- D-Glycerate <=> 2-Hydroxy-3-oxopropanoate. D-Glycerate + NAD+ <=> 2-Hydroxy-3-oxopropanoate + NADH + H+ (R01745, EC 1.1.1.60). Catalysed by 2-hydroxy-3-oxopropionate reductase: DR64_154, DR64_7494.
- D-Glycerate <=> 2-Hydroxy-3-oxopropanoate. D-Glycerate + NADP+ <=> 2-Hydroxy-3-oxopropanoate + NADPH + H+ (R01747, EC 1.1.1.60). Catalysed by 2-hydroxy-3-oxopropionate reductase: DR64_154, DR64_7494.
- Chitin <=> N-Acetyl-D-glucosamine. Chitin + H2O <=> N-Acetyl-D-glucosamine + Chitin (R01206, EC 3.2.1.14). Catalysed by chitinase: DR64_898.
- N-Acetyl-D-glucosamine <=> N-Acetyl-alpha-D-glucosamine 1-phosphate. N-Acetyl-D-glucosamine + ATP <=> N-Acetyl-alpha-D-glucosamine 1-phosphate + ADP (R08968, EC 2.7.1.162, 2.7.1.-). Catalysed by N-acetylmuramate 1-kinase: DR64_1702.
- Chitin <=> Chitobiose. Chitin + H2O <=> Chitobiose + Chitin (R02334, EC 3.2.1.14). Catalysed by chitinase: DR64_898.
- Chitobiose <=> N-Acetyl-D-glucosamine. Chitobiose + H2O <=> 2 N-Acetyl-D-glucosamine (R00022, EC 3.2.1.52). Catalysed by beta-N-acetylhexosaminidase: DR64_3253.
- Uroporphyrinogen I <=> Coproporphyrinogen I. Uroporphyrinogen I <=> Coproporphyrinogen I + 4 CO2 (R04972, EC 4.1.1.37). Catalysed by uroporphyrinogen decarboxylase: hemE.
- Protoporphyrin <=> Magnesium protoporphyrin. ATP + Protoporphyrin + Magnesium cation + H2O <=> ADP + Orthophosphate + Magnesium protoporphyrin + 2 H+ (R03877, EC 6.6.1.1). Catalysed by magnesium chelatase subunit I: DR64_6953.
- Heme <=> Heme O. Heme + H2O + trans,trans-Farnesyl diphosphate <=> Heme O + Diphosphate (R07411, EC 2.5.1.141). Catalysed by heme o synthase: cyoE (DR64_1839).
- Heme O <=> Heme A. Heme O + H2O + 2 Acceptor <=> Heme A + 2 Reduced acceptor (R07412, EC 1.17.99.9). Catalysed by heme a synthase: DR64_1840.
- L-Proline <=> 1-Pyrroline-2-carboxylate. L-Proline + NAD+ <=> 1-Pyrroline-2-carboxylate + NADH + H+ (R01246, EC 1.5.1.1). Catalysed by 1-piperideine-2-carboxylate/1-pyrroline-2-carboxylate reductase [NAD(P)H]: DR64_7069.
- L-Proline <=> 1-Pyrroline-2-carboxylate. L-Proline + NADP+ <=> 1-Pyrroline-2-carboxylate + NADPH + H+ (R01249, EC 1.5.1.1). Catalysed by 1-piperideine-2-carboxylate/1-pyrroline-2-carboxylate reductase [NAD(P)H]: DR64_7069.
- L-Proline <=> Hydroxyproline. L-Proline + 2-Oxoglutarate + Oxygen <=> Hydroxyproline + Succinate + CO2 (R01252, EC 1.14.11.2). Catalysed by prolyl 4-hydroxylase: DR64_5688, DR64_6515.
- Hydroxyproline <=> L-1-Pyrroline-3-hydroxy-5-carboxylate. Hydroxyproline + NAD+ <=> L-1-Pyrroline-3-hydroxy-5-carboxylate + NADH + H+ (R03291, EC 1.5.1.2). Catalysed by pyrroline-5-carboxylate reductase: proC, DR64_6725.
- Hydroxyproline <=> L-1-Pyrroline-3-hydroxy-5-carboxylate. Hydroxyproline + NADP+ <=> L-1-Pyrroline-3-hydroxy-5-carboxylate + NADPH + H+ (R03293, EC 1.5.1.2). Catalysed by pyrroline-5-carboxylate reductase: proC, DR64_6725.
- L-Proline <=> D-Proline (R01255, EC 5.1.1.4). Catalysed by proline racemase: DR64_6345.
- alpha-D-Ribose 1-phosphate <=> D-Ribose 5-phosphate (R01057, EC 5.4.2.2). Catalysed by phosphoglucomutase: pgm; phosphomannomutase / phosphoglucomutase: DR64_1393.
- UMP <=> UTP. UTP + H2O <=> UMP + Diphosphate (R00662, EC 3.6.1.-). Catalysed by nucleoside triphosphate pyrophosphatase: maf; UTP pyrophosphatase: DR64_3649.
- UMP <=> Uridine. UMP + H2O <=> Uridine + Orthophosphate (R00963, EC 3.1.3.5). Catalysed by 5'-nucleotidase: DR64_1732; 5'/3'-nucleotidase: surE.
- UMP <=> Uracil. UMP + Diphosphate <=> Uracil + 5-Phospho-alpha-D-ribose 1-diphosphate (R00966, EC 2.4.2.9). Catalysed by uracil phosphoribosyltransferase: upp (DR64_960); pyrimidine operon attenuation protein / uracil phosphoribosyltransferase: DR64_1486.
- Thiamin diphosphate <=> Thiamin monophosphate. Thiamin diphosphate + H2O <=> Thiamin monophosphate + Orthophosphate (R00615, EC 3.6.1.-). Catalysed by ribosome biogenesis GTPase / thiamine phosphate phosphatase: rsgA.
- Thiamin diphosphate <=> Thiamin triphosphate. Thiamin diphosphate + ADP <=> Thiamin triphosphate + AMP (R11319, EC 2.7.4.3). Catalysed by adenylate kinase: adk.
- 1-Phosphatidyl-D-myo-inositol <=> Inositol 1-phosphate. 1-Phosphatidyl-D-myo-inositol + H2O <=> Inositol 1-phosphate + 1,2-Diacyl-sn-glycerol (R03332, EC 3.1.4.3). Catalysed by phospholipase C: DR64_2831, DR64_3578, DR64_552, DR64_5555.
- Inositol 1-phosphate <=> myo-Inositol. Inositol 1-phosphate + H2O <=> myo-Inositol + Orthophosphate (R01185, EC 3.1.3.25). Catalysed by myo-inositol-1(or 4)-monophosphatase: DR64_3777.
- myo-Inositol <=> 2,4,6/3,5-Pentahydroxycyclohexanone. myo-Inositol + NAD+ <=> 2,4,6/3,5-Pentahydroxycyclohexanone + NADH + H+ (R01183, EC 1.1.1.18). Catalysed by myo-inositol 2-dehydrogenase / D-chiro-inositol 1-dehydrogenase: DR64_3492, DR64_3493.
- 2,4,6/3,5-Pentahydroxycyclohexanone <=> 3D-3,5/4-Trihydroxycyclohexane-1,2-dione. 2,4,6/3,5-Pentahydroxycyclohexanone <=> 3D-3,5/4-Trihydroxycyclohexane-1,2-dione + H2O (R02782, EC 4.2.1.44). Catalysed by inosose dehydratase: DR64_3485.
- 3D-3,5/4-Trihydroxycyclohexane-1,2-dione <=> 5-Deoxy-D-glucuronate. 3D-3,5/4-Trihydroxycyclohexane-1,2-dione + H2O <=> 5-Deoxy-D-glucuronate (R08603, EC 3.7.1.22). Catalysed by 3D-(3,5/4)-trihydroxycyclohexane-1,2-dione acylhydrolase (decyclizing): DR64_3486.
- 5-Deoxy-D-glucuronate <=> 2-Deoxy-5-keto-D-gluconic acid (R08503, EC 5.3.1.30). Catalysed by 5-deoxy-glucuronate isomerase: DR64_3484.
- Menaquinone <=> Menaquinol. Menaquinone + H+ + NADH <=> Menaquinol + NAD+ (R02964, EC 1.6.5.2). Catalysed by NAD(P)H dehydrogenase (quinone): DR64_4079, DR64_7411; NAD(P)H dehydrogenase (quinone): DR64_2440, wrbA (DR64_3513); NAD(P)H dehydrogenase (quinone): DR64_3298, DR64_5444.
- 4-Hydroxybenzoate <=> 4-Hydroxybenzaldehyde. 4-Hydroxybenzaldehyde + NAD+ + H2O <=> 4-Hydroxybenzoate + NADH + H+ (R01293, EC 1.2.1.28). Catalysed by benzaldehyde dehydrogenase (NAD): xylC.
- 4-Hydroxybenzaldehyde <=> 4-Cresol. 4-Cresol + 4 Oxidized azurin + H2O <=> 4-Hydroxybenzaldehyde + 4 Reduced azurin + 4 H+ (R02675, EC 1.17.9.1). Catalysed by 4-cresol dehydrogenase (hydroxylating) flavoprotein subunit: pchF (DR64_464).
- 4-Hydroxybenzoate <=> 3,4-Dihydroxybenzoate. 4-Hydroxybenzoate + Oxygen + NADPH + H+ <=> 3,4-Dihydroxybenzoate + NADP+ + H2O (R01298, EC 1.14.13.2). Catalysed by p-hydroxybenzoate 3-monooxygenase: DR64_4196.
- 2-Polyprenyl-6-methoxyphenol <=> 2-Polyprenyl-6-methoxy-1,4-benzoquinone. 2-Polyprenyl-6-methoxyphenol + Oxygen <=> 2-Polyprenyl-6-methoxy-1,4-benzoquinone + H2O (R08773, EC 1.14.13.-). Catalysed by 2-octaprenyl-6-methoxyphenol hydroxylase: DR64_2790.
- 2-Polyprenyl-6-methoxy-1,4-benzoquinone <=> 2-Polyprenyl-3-methyl-6-methoxy-1,4-benzoquinone. 2-Polyprenyl-6-methoxy-1,4-benzoquinone + S-Adenosyl-L-methionine <=> 2-Polyprenyl-3-methyl-6-methoxy-1,4-benzoquinone + S-Adenosyl-L-homocysteine (R08774). Catalysed by demethylmenaquinone methyltransferase / 2-methoxy-6-polyprenyl-1,4-benzoquinol methylase: DR64_1727.
